Inorganic Ion Transport and Metabolism in Escherichia coli str. K-12 substr. MG1655
Subsystem of phe_o2 (SBRG/MetPath), a genome-scale metabolic model of Escherichia coli str. K-12 substr. MG1655. It holds 112 reactions and 82 genes.

1. Silver transport out via proton antiport
   Silver [cytosol] + H+ [extracellular space] -> H+ [cytosol] + Silver [extracellular space]
   Genes: cusC [b0572] and cusF [b0573] and cusB [b0574] and cusA [b0575]

2. Aerobactin reductase
   2 Aerobactin + FADH2 -> 2 Aerobactin minus Fe3 + FAD + 2 Fe2+ + 2 H+  (cytosol)

3. Aerobactin secretion (to periplasm)
   Aerobactin minus Fe3 [cytosol] + H+ [periplasm] -> H+ [cytosol] + Aerobactin minus Fe3 [periplasm]

4. Iron (Fe+2) transport out via proton antiport (periplasm)
   Fe2+ [cytosol] + H+ [periplasm] -> H+ [cytosol] + Fe2+ [periplasm]
   Genes: fieF [b3915]

5. Iron (II) transport via ABC system (periplasm)
   ATP [cytosol] + H2O [cytosol] + Fe2+ [periplasm] -> ADP [cytosol] + Fe2+ [cytosol] + H+ [cytosol] + Phosphate [cytosol]
   Genes: feoB [b3409]

6. Iron (II) transport in via proton symport (periplasm)
   Fe2+ [periplasm] + H+ [periplasm] -> Fe2+ [cytosol] + H+ [cytosol]
   Genes: mntH [b2392]

7. Iron (+2) transport in via permease (no H+)
   Fe2+ [periplasm] -> Fe2+ [cytosol]
   Genes: zupT [b3040]

8. Ferroxidase, EC 1.16.3.1
   4 Fe2+ + 4 H+ + O2 -> 4 Fe3+ + 2 H2O  (periplasm)
   Genes: cueO [b0123]

9. Iron (III) transport via ABC system (periplasm to cytoplasm), EC 3.6.3.30
   ATP [cytosol] + H2O [cytosol] + Fe3+ [periplasm] -> ADP [cytosol] + Fe3+ [cytosol] + H+ [cytosol] + Phosphate [cytosol]

10. Aerobactin reductase
   2 Aerobactin + Reduced FMN -> 2 Aerobactin minus Fe3 + 2 Fe2+ + FMN + 2 H+  (cytosol)

11. Aerobactin reductase
   2 Aerobactin + Reduced riboflavin -> 2 Aerobactin minus Fe3 + 2 Fe2+ + 2 H+ + Riboflavin  (cytosol)

12. Aerobactin Fe-loading reaction (spontaneous)
   Aerobactin minus Fe3 + Fe3+ -> Aerobactin  (extracellular space)
   Genes: none (spontaneous)

13. Calcium (Ca+2) transport out via proton antiport (periplasm)
   Calcium [cytosol] + H+ [periplasm] -> H+ [cytosol] + Calcium [periplasm]
   Genes: chaA [b1216]

14. Calcium / sodium antiporter (1:1)
   Calcium [cytosol] + Sodium [periplasm] <-> Sodium [cytosol] + Calcium [periplasm]
   Genes: yrbG [b3196]

15. Chloride transport out via proton antiport (2:1) (periplasm)
   H+ [cytosol] + 2 Chloride [periplasm] -> 2 Chloride [cytosol] + H+ [periplasm]
   Genes: clcA [b0155] or clcB [b1592]

16. Coprogen(Fe(III)) reductase
   2 Coprogen + FADH2 -> 2 Coprogen unloaded (no Fe(III)) + FAD + 2 Fe2+ + 2 H+  (cytosol)

17. Coprogen unloaded secretion
   Coprogen unloaded (no Fe(III)) [cytosol] + H+ [periplasm] -> H+ [cytosol] + Coprogen unloaded (no Fe(III)) [periplasm]

18. Coprogen unloaded secretion (extracellular)
   Coprogen unloaded (no Fe(III)) [periplasm] + H+ [periplasm] -> H+ [cytosol] + Coprogen unloaded (no Fe(III)) [extracellular space]

19. Coprogen Fe-loading reaction (spontaneaous)
   Coprogen unloaded (no Fe(III)) + Fe3+ -> Coprogen  (extracellular space)
   Genes: none (spontaneous)

20. Coprogen(Fe(III)) reductase
   2 Coprogen + Reduced FMN -> 2 Coprogen unloaded (no Fe(III)) + 2 Fe2+ + FMN + 2 H+  (cytosol)

21. Coprogen(Fe(III)) reductase
   2 Coprogen + Reduced riboflavin -> 2 Coprogen unloaded (no Fe(III)) + 2 Fe2+ + 2 H+ + Riboflavin  (cytosol)

22. Copper (Cu +1) ABC transporter (periplasm), EC 3.6.3.54
   ATP [cytosol] + Cu+ [cytosol] + H2O [cytosol] -> ADP [cytosol] + H+ [cytosol] + Phosphate [cytosol] + Cu+ [periplasm]
   Genes: copA [b0484]

23. Cuprous Oxidase (Cu+1), EC 1.16.3
   4 Cu+ + 4 H+ + O2 -> 4 Cu2+ + 2 H2O  (periplasm)
   Genes: cueO [b0123]

24. Copper transport in via permease (no H+)
   Cu2+ [periplasm] -> Cu2+ [cytosol]
   Genes: zupT [b3040]

25. Copper (Cu+2) ABC transporter (periplasm), EC 3.6.3, 3.6.3.4
   ATP [cytosol] + Cu2+ [cytosol] + H2O [cytosol] -> ADP [cytosol] + H+ [cytosol] + Phosphate [cytosol] + Cu2+ [periplasm]
   Genes: zntA [b3469]

26. Cyanide sulfurtransferase (periplasmic), EC 2.8.1.1
   Hydrogen cyanide + Thiosulfate -> H+ + Sulfite + Thiocyanate  (periplasm)
   Genes: pspE [b1308]

27. FMNH2-dependent monooxygenase, EC 1.14.14.5
   Reduced FMN + Isethionic acid + O2 -> FMN + Glycolaldehyde + H+ + H2O + Sulfite  (cytosol)
   Genes: ssuD [b0935]

28. FMNH2-dependent monooxygenase (methanesulfonate), EC 1.14.14.34, 1.14.14.5, 1.14.14.
   Reduced FMN + Methanesulfonate + O2 -> Formaldehyde + FMN + H+ + H2O + Sulfite  (cytosol)
   Genes: ssuD [b0935]

29. FMNH2-dependent monooxygenase (ethanesulfonate)
   Ethanesulfonate + Reduced FMN + O2 -> Acetaldehyde + FMN + H+ + H2O + Sulfite  (cytosol)
   Genes: ssuD [b0935]

30. FMNH2-dependent monooxygenase (butanesulfonate), EC 1.14.14.5
   Butanesulfonate + Reduced FMN + O2 -> Butanal + FMN + H+ + H2O + Sulfite  (cytosol)
   Genes: ssuD [b0935]

31. FMNH2-dependent monooxygenase (sulfoacetate)
   Reduced FMN + O2 + Sulfoacetate -> FMN + Glyoxylate + H+ + H2O + Sulfite  (cytosol)
   Genes: ssuD [b0935]

32. Iron transport from ferric-dicitrate via ABC system (periplasm)
   ATP [cytosol] + H2O [cytosol] + Fe(III)dicitrate [periplasm] -> ADP [cytosol] + 2 Citrate [cytosol] + Fe3+ [cytosol] + H+ [cytosol] + Phosphate [cytosol]
   Genes: fecB [b4290] and fecC [b4289] and fecD [b4288] and fecE [b4287]

33. Ferric 2,3-dihydroxybenzoylserine transport via ABC system (periplasm)
   ATP [cytosol] + H2O [cytosol] + Ferric 2,3-dihydroxybenzoylserine [periplasm] -> ADP [cytosol] + Ferric 2,3-dihydroxybenzoylserine [cytosol] + H+ [cytosol] + Phosphate [cytosol]
   Genes: fepB [b0592] and fepC [b0588] and fepD [b0590] and fepG [b0589]

34. Release of Fe(III) from ferric 2,3-dihydroxybenzoylserine
   Ferric 2,3-dihydroxybenzoylserine -> 2,3-dihydroxybenzoylserine + Fe3+  (cytosol)

35. Ferric-dicitrate transport via ABC system (periplasm)
   ATP [cytosol] + H2O [cytosol] + Fe(III)hydroxamate [periplasm] -> ADP [cytosol] + Fe(III)hydroxamate [cytosol] + H+ [cytosol] + Phosphate [cytosol]
   Genes: fhuB [b0153] and fhuC [b0151] and fhuD [b0152]

36. Fe(III)hydroxamate reductase
   FADH2 + 2 Fe(III)hydroxamate -> FAD + 2 Fe2+ + 2 Fe(III)hydoxamate, unloaded + 2 H+  (cytosol)

37. Fe(III)hydroxamate unloaded secretion
   Fe(III)hydoxamate, unloaded [cytosol] + H+ [periplasm] -> H+ [cytosol] + Fe(III)hydoxamate, unloaded [periplasm]

38. Fe(III)hydroxamate unloaded secretion (extracellular)
   Fe(III)hydoxamate, unloaded [periplasm] + H+ [periplasm] -> H+ [cytosol] + Fe(III)hydoxamate, unloaded [extracellular space]

39. Fe(III) hydroxamate Fe-loading reaction (spontaneaous)
   Fe3+ + Fe(III)hydoxamate, unloaded -> Fe(III)hydroxamate  (extracellular space)
   Genes: none (spontaneous)

40. Fe(III)hydroxamate reductase
   2 Fe(III)hydroxamate + Reduced FMN -> 2 Fe2+ + 2 Fe(III)hydoxamate, unloaded + FMN + 2 H+  (cytosol)

41. Fe(III)hydroxamate reductase
   2 Fe(III)hydroxamate + Reduced riboflavin -> 2 Fe2+ + 2 Fe(III)hydoxamate, unloaded + 2 H+ + Riboflavin  (cytosol)

42. Ferrichrome transport via ABC system (periplasm), EC 3.6.3.34
   ATP [cytosol] + H2O [cytosol] + Ferrichrome [periplasm] -> ADP [cytosol] + Ferrichrome [cytosol] + H+ [cytosol] + Phosphate [cytosol]
   Genes: fhuB [b0153] and fhuC [b0151] and fhuD [b0152]

43. Ferrichrome reductase
   FADH2 + 2 Ferrichrome -> FAD + 2 Fe2+ + 2 Ferrichrome minus Fe(III) + 2 H+  (cytosol)

44. Ferrichrome (minus Fe) secretion (to periplasm)
   Ferrichrome minus Fe(III) [cytosol] + H+ [periplasm] -> H+ [cytosol] + Ferrichrome minus Fe(III) [periplasm]

45. Ferrichrome (minus Fe) secretion (to extracellular)
   Ferrichrome minus Fe(III) [periplasm] + H+ [periplasm] -> H+ [cytosol] + Ferrichrome minus Fe(III) [extracellular space]

46. Ferrichrome Fe(III)-loading reaction (spontaneous)
   Fe3+ + Ferrichrome minus Fe(III) -> Ferrichrome  (extracellular space)
   Genes: none (spontaneous)

47. Ferrichrome reductase
   2 Ferrichrome + Reduced FMN -> 2 Fe2+ + 2 Ferrichrome minus Fe(III) + FMN + 2 H+  (cytosol)

48. Ferrichrome reductase
   2 Ferrichrome + Reduced riboflavin -> 2 Fe2+ + 2 Ferrichrome minus Fe(III) + 2 H+ + Riboflavin  (cytosol)

49. Fe-enterobactin transport via ABC system (periplasm), EC 3.6.3.34
   ATP [cytosol] + H2O [cytosol] + Fe-enterobactin [periplasm] -> ADP [cytosol] + Fe-enterobactin [cytosol] + H+ [cytosol] + Phosphate [cytosol]
   Genes: fepB [b0592] and fepC [b0588] and fepD [b0590] and fepG [b0589]

50. Enterochelin Esterase (Fe containing)
   Fe-enterobactin + 3 H2O -> 3 2,3-dihydroxybenzoylserine + Fe3+ + 3 H+  (cytosol)
   Genes: fes [b0585]

51. Fe-enterobactin reduction (Fe(III)-unloading)
   FADH2 + 2 Fe-enterobactin -> 2 Enterochelin + FAD + 2 Fe2+ + 2 H+  (cytosol)

52. Enterochelin Esterase, EC 3.1.1
   Enterochelin + 3 H2O -> 3 2,3-dihydroxybenzoylserine + 3 H+  (cytosol)
   Genes: fes [b0585]

53. Fe-enterobactin reduction (Fe(III)-unloading)
   2 Fe-enterobactin + Reduced FMN -> 2 Enterochelin + 2 Fe2+ + FMN + 2 H+  (cytosol)

54. Fe-enterobactin reduction (Fe(III)-unloading)
   2 Fe-enterobactin + Reduced riboflavin -> 2 Enterochelin + 2 Fe2+ + 2 H+ + Riboflavin  (cytosol)

55. Enterochelin transport (secretion periplasm)
   Enterochelin [periplasm] + H+ [periplasm] -> H+ [cytosol] + Enterochelin [extracellular space]
   Genes: tolC [b3035]

56. Enterobactin Fe(III) binding (spontaneous)
   Enterochelin + Fe3+ -> Fe-enterobactin  (extracellular space)
   Genes: none (spontaneous)

57. Ferroxamine transport via ABC system (periplasm)
   ATP [cytosol] + H2O [cytosol] + Ferroxamine [periplasm] -> ADP [cytosol] + Ferroxamine [cytosol] + H+ [cytosol] + Phosphate [cytosol]
   Genes: fhuB [b0153] and fhuC [b0151] and fhuD [b0152]

58. Ferroxamine reductase
   FADH2 + 2 Ferroxamine -> FAD + 2 Fe2+ + 2 Ferroxamine minus Fe(3) + 2 H+  (cytosol)
   Genes: fhuF [b4367]

59. Ferroxamine (minus Fe3) secretion (to periplasm)
   Ferroxamine minus Fe(3) [cytosol] + H+ [periplasm] -> H+ [cytosol] + Ferroxamine minus Fe(3) [periplasm]

60. Ferroxamine (minus Fe3) secretion (to extracellular)
   Ferroxamine minus Fe(3) [periplasm] + H+ [periplasm] -> H+ [cytosol] + Ferroxamine minus Fe(3) [extracellular space]

61. Ferroxamine Fe3-loading reaction (spontaneous)
   Fe3+ + Ferroxamine minus Fe(3) -> Ferroxamine  (extracellular space)
   Genes: none (spontaneous)

62. Ferroxamine reductase
   2 Ferroxamine + Reduced FMN -> 2 Fe2+ + 2 Ferroxamine minus Fe(3) + FMN + 2 H+  (cytosol)
   Genes: fhuF [b4367]

63. Ferroxamine reductase
   2 Ferroxamine + Reduced riboflavin -> 2 Fe2+ + 2 Ferroxamine minus Fe(3) + 2 H+ + Riboflavin  (cytosol)
   Genes: fhuF [b4367]

64. Hydrogen sulfide oxidation
   Hydrogen sulfide + 2 O2 -> 2 H+ + Sulfate  (cytosol)

65. Mercury (Hg+2) ABC transporter (periplasm)
   ATP [cytosol] + H2O [cytosol] + Hg2+ [cytosol] -> ADP [cytosol] + H+ [cytosol] + Phosphate [cytosol] + Hg2+ [periplasm]
   Genes: zntA [b3469]

66. Mercury (Hg+2) transport out via proton antiport (periplasm)
   Hg2+ [cytosol] + H+ [periplasm] -> H+ [cytosol] + Hg2+ [periplasm]
   Genes: fieF [b3915]

67. Magnesium (Mg+2) transport in/out via proton antiport (periplasm)
   2 H+ [cytosol] + Magnesium [periplasm] <-> Magnesium [cytosol] + 2 H+ [periplasm]

68. Magnesium (+2) transport in via diffusion
   Magnesium [periplasm] -> Magnesium [cytosol]
   Genes: corA [b3816]

69. Magnesium (Mg+2) ABC transporter (ubtake, periplasm), EC 3.6.3.2
   ATP [cytosol] + H2O [cytosol] + Magnesium [periplasm] -> ADP [cytosol] + H+ [cytosol] + Magnesium [cytosol] + Phosphate [cytosol]
   Genes: mgtA [b4242]

70. Molybdate transport via ABC system (periplasm), EC 3.6.3.29
   ATP [cytosol] + H2O [cytosol] + Molybdate [periplasm] -> ADP [cytosol] + H+ [cytosol] + Molybdate [cytosol] + Phosphate [cytosol]
   Genes: (modA [b0763] and modB [b0764] and modC [b0765]) or (cysA [b2422] and cysU [b2424] and cysW [b2423] and sbp [b3917]) or (cysA [b2422] and cysP [b2425] and cysU [b2424] and cysW [b2423])

71. Nitrious oxide transport (diffusion)
   Nitrous oxide [periplasm] <-> Nitrous oxide [cytosol]
   Genes: none (spontaneous)

72. Sodium proton antiporter (H:NA is 1.5) (periplasm)
   2 Sodium [cytosol] + 3 H+ [periplasm] -> 3 H+ [cytosol] + 2 Sodium [periplasm]
   Genes: nhaB [b1186]

73. Sodium proton antiporter (H:NA is 2) (periplasm)
   Sodium [cytosol] + 2 H+ [periplasm] -> 2 H+ [cytosol] + Sodium [periplasm]
   Genes: nhaA [b0019]

74. Sodium transport out via proton antiport (cytoplasm to periplasm)
   Sodium [cytosol] + H+ [periplasm] -> H+ [cytosol] + Sodium [periplasm]
   Genes: mdfA [b0842] or chaA [b1216]

75. Ammonia reversible transport (periplasm)
   Ammonium [periplasm] <-> Ammonium [cytosol]
   Genes: amtB [b0451] (can also be spontaneous)

76. NO transport (diffusion)
   Nitric oxide [periplasm] <-> Nitric oxide [cytosol]
   Genes: none (spontaneous)

77. O2 transport via diffusion (periplasm)
   O2 [periplasm] <-> O2 [cytosol]
   Genes: none (spontaneous)

78. Phosphate reversible transport via symport (periplasm)
   H+ [periplasm] + Phosphate [periplasm] <-> H+ [cytosol] + Phosphate [cytosol]
   Genes: pitB [b2987] or pitA [b3493]

79. Phosphate transport via ABC system (uptake, periplasm), EC 3.6.3.27
   ATP [cytosol] + H2O [cytosol] + Phosphate [periplasm] -> ADP [cytosol] + H+ [cytosol] + 2 Phosphate [cytosol]
   Genes: pstA [b3726] and pstB [b3725] and pstC [b3727] and pstS [b3728]

80. Selenate transport via proton symport (periplasm)
   2 H+ [periplasm] + Selenate [periplasm] -> 2 H+ [cytosol] + Selenate [cytosol]
   Genes: cysA [b2422] and cysP [b2425] and cysU [b2424] and cysW [b2423]

81. Selenate reductase
   Menaquinol 8 + Selenate -> H2O + Menaquinone 8 + Selenite  (cytosol)
   Genes: ynfE [b1587] and ynfF [b1588] and ynfG [b1589] and ynfH [b1590]

82. Selenate glutathione reductase
   4 Reduced glutathione + 2 H+ + Selenite -> Selenodiglutathione + Oxidized glutathione + 3 H2O  (cytosol)

83. Selenate glutathione reductase II
   Selenodiglutathione + H+ + NADPH -> Glutathiolselenolate + Reduced glutathione + NADP+  (cytosol)

84. Selenate glutathione reductase III
   Glutathiolselenolate + NADPH -> Reduced glutathione + NADP+ + Selenide  (cytosol)

85. Arsenate reductase, EC 1.20.4.1
   Arsenate + 2 Reduced glutathione -> Arsenite + Oxidized glutathione + H2O  (cytosol)
   Genes: arsC [b3503] and grxB [b1064]

86. Selenite transport via proton symport (periplasm)
   H+ [periplasm] + Selenite [periplasm] -> H+ [cytosol] + Selenite [cytosol]
   Genes: cysA [b2422] and cysP [b2425] and cysU [b2424] and cysW [b2423]

87. SO2 transport via diffusion (periplasm)
   Sulfur dioxide [periplasm] <-> Sulfur dioxide [cytosol]
   Genes: none (spontaneous)

88. Sulfate transport in via proton symport (periplasm to cytoplasm)
   H+ [periplasm] + Sulfate [periplasm] -> H+ [cytosol] + Sulfate [cytosol]
   Genes: dauA [b1206]

89. Sulfate transport via ABC system (periplasm), EC 3.6.3.25
   ATP [cytosol] + H2O [cytosol] + Sulfate [periplasm] -> ADP [cytosol] + H+ [cytosol] + Phosphate [cytosol] + Sulfate [cytosol]
   Genes: (cysA [b2422] and cysP [b2425] and cysU [b2424] and cysW [b2423]) or (modA [b0763] and modB [b0764] and modC [b0765]) or (cysA [b2422] and cysU [b2424] and cysW [b2423] and sbp [b3917])

90. Thiosulfate transport via ABC system (periplasm), EC 3.6.3.25
   ATP [cytosol] + H2O [cytosol] + Thiosulfate [periplasm] -> ADP [cytosol] + H+ [cytosol] + Phosphate [cytosol] + Thiosulfate [cytosol]
   Genes: (cysA [b2422] and cysP [b2425] and cysU [b2424] and cysW [b2423]) or (cysA [b2422] and cysU [b2424] and cysW [b2423] and sbp [b3917])

91. Tungstate transport via ABC system (periplasm), EC 3.6.3.55
   ATP [cytosol] + H2O [cytosol] + Tungstate [periplasm] -> ADP [cytosol] + H+ [cytosol] + Phosphate [cytosol] + Tungstate [cytosol]
   Genes: modA [b0763] and modB [b0764] and modC [b0765]

92. Cadmium (Cd+2) ABC transporter (periplasm), EC 3.6.3.3, 3.6.3.46
   ATP [cytosol] + Cadmium [cytosol] + H2O [cytosol] -> ADP [cytosol] + H+ [cytosol] + Phosphate [cytosol] + Cadmium [periplasm]
   Genes: zntA [b3469]

93. Cadmium (+2) transport in via permease (no H+)
   Cadmium [periplasm] -> Cadmium [cytosol]
   Genes: zupT [b3040]

94. Cadmium (Cd+2) transport out via proton antiport (periplasm)
   Cadmium [cytosol] + H+ [periplasm] -> H+ [cytosol] + Cadmium [periplasm]
   Genes: fieF [b3915] or zitB [b0752]

95. Cobalt (Co+2) ABC transporter (periplasm)
   ATP [cytosol] + Co2+ [cytosol] + H2O [cytosol] -> ADP [cytosol] + H+ [cytosol] + Phosphate [cytosol] + Co2+ [periplasm]
   Genes: zntA [b3469]

96. Cobalt transport in via permease (no H+)
   Co2+ [periplasm] -> Co2+ [cytosol]
   Genes: zupT [b3040] or corA [b3816]

97. Cobalt (Co+2) transport out via proton antiport (periplasm)
   Co2+ [cytosol] + H+ [periplasm] -> H+ [cytosol] + Co2+ [periplasm]
   Genes: zitB [b0752] or fieF [b3915]

98. Potassium ABC transporter (periplasm), EC 3.6.3.10, 3.6.3.12
   ATP [cytosol] + H2O [cytosol] + Potassium [periplasm] -> ADP [cytosol] + H+ [cytosol] + Potassium [cytosol] + Phosphate [cytosol]
   Genes: (kdpA [b0698] and kdpB [b0697] and kdpC [b0696]) or (kdpA [b0698] and kdpB [b0697] and kdpC [b0696] and kdpF [b4513])

99. Potassium transport out via proton antiport (periplasm)
   Potassium [cytosol] + H+ [periplasm] -> H+ [cytosol] + Potassium [periplasm]
   Genes: chaA [b1216] or mdfA [b0842] or kefB [b3350] or kefC [b0047]

100. Potassium transport in via proton symport (periplasm)
   H+ [periplasm] + Potassium [periplasm] -> H+ [cytosol] + Potassium [cytosol]
   Genes: (sapD [b1291] and trkA [b3290] and trkH [b3849]) or kch [b1250] or (sapD [b1291] and trkA [b3290] and trkG [b1363]) or kup [b3747]

101. Manganese (Mn+2) transport out via proton antiport (periplasm)
   Mn2+ [cytosol] + H+ [periplasm] -> H+ [cytosol] + Mn2+ [periplasm]
   Genes: fieF [b3915] or zitB [b0752]

102. Manganese transport in via permease (no H+)
   Mn2+ [periplasm] -> Mn2+ [cytosol]
   Genes: zupT [b3040]

103. Nickle (Ni+2) ABC transporter (periplasm), EC 3.6.3.24
   ATP [cytosol] + H2O [cytosol] + Nickel [cytosol] -> ADP [cytosol] + H+ [cytosol] + Phosphate [cytosol] + Nickel [periplasm]
   Genes: zntA [b3469]

104. Nickel (+2) transport in via permease (no H+)
   Nickel [periplasm] -> Nickel [cytosol]
   Genes: corA [b3816]

105. Nickle (Ni+2) transport out via proton antiport (periplasm)
   Nickel [cytosol] + H+ [periplasm] -> H+ [cytosol] + Nickel [periplasm]
   Genes: fieF [b3915] or zitB [b0752]

106. Nickel transport via ABC system (uptake, periplasm), EC 3.6.3.24
   ATP [cytosol] + H2O [cytosol] + Nickel [periplasm] -> ADP [cytosol] + H+ [cytosol] + Nickel [cytosol] + Phosphate [cytosol]
   Genes: (nikA [b3476] and nikB [b3477] and nikC [b3478] and nikD [b3479] and nikE [b3480]) or mgtA [b4242]

107. Nitrite transport in via proton symport, reversible (periplasm)
   H+ [periplasm] + Nitrite [periplasm] <-> H+ [cytosol] + Nitrite [cytosol]
   Genes: nirC [b3367] or narK [b1223]

108. Nitrate transport in via nitrite antiport (periplasm)
   Nitrite [cytosol] + Nitrate [periplasm] -> Nitrate [cytosol] + Nitrite [periplasm]
   Genes: narK [b1223] or narU [b1469]

109. Zinc (Zn+2) ABC transporter, efflux (periplasm), EC 3.6.3.5
   ATP [cytosol] + H2O [cytosol] + Zinc [cytosol] -> ADP [cytosol] + H+ [cytosol] + Phosphate [cytosol] + Zinc [periplasm]
   Genes: zntA [b3469]

110. Zinc transport in via permease (no H+)
   Zinc [periplasm] -> Zinc [cytosol]
   Genes: zupT [b3040]

111. Zinc (Zn+2) transport out via proton antiport (periplasm)
   Zinc [cytosol] + H+ [periplasm] -> H+ [cytosol] + Zinc [periplasm]
   Genes: fieF [b3915] or zitB [b0752]

112. Zinc (Zn+2) transport via ABC system (periplasm), EC 3.6.3.5
   ATP [cytosol] + H2O [cytosol] + Zinc [periplasm] -> ADP [cytosol] + H+ [cytosol] + Phosphate [cytosol] + Zinc [cytosol]
   Genes: znuA [b1857] and znuB [b1859] and znuC [b1858]